Cardiolipin Biosynthesis CL(22:5(4Z,7Z,10Z,13Z,16Z)/22:6(4Z,7Z,10Z,13Z,16Z,19Z)/16:1(9Z)/22:5(4Z,7Z,10Z,13Z,16Z)) (SMP0287563)

Organism: Homo sapiens
Category: Metabolite Pathway / Metabolic

Reactions among these elements:
1. Dihydroxyacetone phosphate + NADH => Glycerol 3-phosphate + NAD; enzyme: Glycerol-3-phosphate dehydrogenase [NAD(+)], cytoplasmic (GPD1)
2. Osbondoyl-CoA + Glycerol 3-phosphate => Coenzyme A + LysoPA(22:5(4Z,7Z,10Z,13Z,16Z)/0:0); enzyme: Glycerol-3-phosphate acyltransferase (GPAM)
3. LysoPA(22:5(4Z,7Z,10Z,13Z,16Z)/0:0) + Docosahexaenoyl-CoA => PA(22:5(4Z,7Z,10Z,13Z,16Z)/22:6(4Z,7Z,10Z,13Z,16Z,19Z)) + Coenzyme A; enzyme: 1-Acyl-sn-glycerol-3-phosphate acyltransferase epsilon (AGPAT5)
4. Cytidine triphosphate + PA(22:5(4Z,7Z,10Z,13Z,16Z)/22:6(4Z,7Z,10Z,13Z,16Z,19Z)) => Pyrophosphate + CDP-DG(22:5(4Z,7Z,10Z,13Z,16Z)/22:6(4Z,7Z,10Z,13Z,16Z,19Z)); enzyme: Phosphatidate cytidylyltransferase 2 (CDS2)
5. CDP-DG(22:5(4Z,7Z,10Z,13Z,16Z)/22:6(4Z,7Z,10Z,13Z,16Z,19Z)) + Glycerol 3-phosphate => PGP(22:5(4Z,7Z,10Z,13Z,16Z)/22:6(4Z,7Z,10Z,13Z,16Z,19Z)) + Cytidine monophosphate; enzyme: CDP-diacylglycerol--glycerol-3-phosphate 3-phosphatidyltransferase, mitochondrial (PGS1)

Proteins:
Glycerol-3-phosphate dehydrogenase [NAD(+)], cytoplasmic (GPD1, P21695); 1-Acyl-sn-glycerol-3-phosphate acyltransferase epsilon (AGPAT5, Q9NUQ2); Phosphatidate cytidylyltransferase 2 (CDS2, O95674); CDP-diacylglycerol--glycerol-3-phosphate 3-phosphatidyltransferase, mitochondrial (PGS1, Q32NB8); Phosphatidylglycerophosphatase and protein-tyrosine phosphatase 1 (PTPMT1, Q8WUK0); Cardiolipin synthase (CRLS1, Q9UJA2); Glycerol-3-phosphate acyltransferase

Genes in the diagram:
GPAM

Metabolites:
CDP-DG(16:1(9Z)/22:5(4Z,7Z,10Z,13Z,16Z)); CDP-DG(22:5(4Z,7Z,10Z,13Z,16Z)/22:6(4Z,7Z,10Z,13Z,16Z,19Z)); Coenzyme A; Cytidine monophosphate; Cytidine triphosphate; Dihydroxyacetone phosphate; Docosahexaenoyl-CoA; Glycerol 3-phosphate; Hydrogen Ion; LysoPA(22:5(4Z,7Z,10Z,13Z,16Z)/0:0); NAD; NADH; Osbondoyl-CoA; PA(22:5(4Z,7Z,10Z,13Z,16Z)/22:6(4Z,7Z,10Z,13Z,16Z,19Z)); PG(16:0/16:0); PGP(22:5(4Z,7Z,10Z,13Z,16Z)/22:6(4Z,7Z,10Z,13Z,16Z,19Z)); Phosphate; Pyrophosphate; Water

Description:
Cardiolipin (CL) is an important component of the inner mitochondrial membrane where it constitutes about 20% of the total lipid composition. It is essential for the optimal function of numerous enzymes that are involved in mitochondrial energy metabolism (Wikipedia). Cardiolipin biosynthesis occurs mainly in the mitochondria, but there also exists an alternative synthesis route for CDP-diacylglycerol that takes place in the endoplasmic reticulum. This second route may supplement this pathway. All membrane-localized enzymes are coloured dark green in the image. First, dihydroxyacetone phosphate (or glycerone phosphate) from glycolysis is used by the cytosolic enzyme glycerol-3-phosphate dehydrogenase [NAD(+)] to synthesize sn-glycerol 3-phosphate. Second, the mitochondrial outer membrane enzyme glycerol-3-phosphate acyltransferase esterifies an acyl-group to the sn-1 position of sn-glycerol 3-phosphate to form 1-acyl-sn-glycerol 3-phosphate (lysophosphatidic acid or LPA). Third, the enzyme 1-acyl-sn-glycerol-3-phosphate acyltransferase converts LPA into phosphatidic acid (PA or 1,2-diacyl-sn-glycerol 3-phosphate) by esterifying an acyl-group to the sn-2 position of the glycerol backbone. PA is then transferred to the inner mitochondrial membrane to continue cardiolipin synthesis. Fourth, magnesium-dependent phosphatidate cytidylyltransferase catalyzes the conversion of PA into CDP-diacylglycerol. Fifth, CDP-diacylglycerol--glycerol-3-phosphate 3-phosphatidyltransferase synthesizes phosphatidylglycerophosphate (PGP). Sixth, phosphatidylglycerophosphatase and protein-tyrosine phosphatase dephosphorylates PGP to form phosphatidylglycerol (PG). Last, cardiolipin synthase catalyzes the synthesis of cardiolipin by transferring a phosphatidyl group from a second CDP-diacylglycerol to PG. It requires a divalent metal cation cofactor.

References:
PMID 16678169, PMID 21173190, PMID 22409430, PMID 18238778, PMID 16460752, PMID 24549054, PMID 7772607, PMID 14702039, PMID 17974005